Transport, extracellular in Bacillus cereus BAG5X1 1 (part 2 of 2)
Subsystem of AGORA2 Bacillus cereus BAG5X1 1, a genome-scale metabolic model of Bacillus cereus BAG5X1 1, version 2.01. It holds 182 reactions and 241 genes.

- ATP [cytosol] + Glycyl-L-glutamate [extracellular space] + H2O [cytosol] -> ADP [cytosol] + Glycyl-L-glutamate [cytosol] + H+ [cytosol] + phosphate [cytosol]. Glycyl-L-glutamate transport via ABC system, encoded by (IEE_RS21375 or IEE_RS24790 or IEE_RS24565 or IEE_RS20035) or (IEE_RS15020 or IEE_RS24575 or IEE_RS24800 or IEE_RS21875 or IEE_RS14515 or IEE_RS21385 or IEE_RS20045) or (IEE_RS24570 or IEE_RS21380 or IEE_RS24795 or IEE_RS20040) or (IEE_RS16745 or IEE_RS21680 or IEE_RS24590 or IEE_RS20055 or IEE_RS24760 or IEE_RS09440 or IEE_RS21395 or IEE_RS24755 or IEE_RS15925 or IEE_RS12330 or IEE_RS27555 or IEE_RS12540 or IEE_RS09445 or IEE_RS24585 or IEE_RS24785 or IEE_RS09450).
- Glycylleucine [extracellular space] + H+ [extracellular space] -> Glycylleucine [cytosol] + H+ [cytosol]. Transport of Glycylleucine by the Apical Pept1 Amino Acid Transporters, encoded by (IEE_RS21375 or IEE_RS20035 or IEE_RS24790 or IEE_RS24565) or (IEE_RS14515 or IEE_RS21875 or IEE_RS15020 or IEE_RS24575 or IEE_RS24800 or IEE_RS21385 or IEE_RS20045) or (IEE_RS24570 or IEE_RS20040 or IEE_RS24795 or IEE_RS21380) or (IEE_RS24590 or IEE_RS24760 or IEE_RS20055 or IEE_RS21680 or IEE_RS16745 or IEE_RS09445 or IEE_RS12540 or IEE_RS09450 or IEE_RS24785 or IEE_RS24585 or IEE_RS09440 or IEE_RS21395 or IEE_RS24755 or IEE_RS12330 or IEE_RS27555 or IEE_RS15925).
- ATP [cytosol] + Glycyl-L-methionine [extracellular space] + H2O [cytosol] -> ADP [cytosol] + Glycyl-L-methionine [cytosol] + H+ [cytosol] + phosphate [cytosol]. Glycyl-L-methionine transport via ABC system, encoded by (IEE_RS24790 or IEE_RS24565 or IEE_RS20035 or IEE_RS21375) or (IEE_RS21385 or IEE_RS20045 or IEE_RS15020 or IEE_RS24800 or IEE_RS24575 or IEE_RS21875 or IEE_RS14515) or (IEE_RS21380 or IEE_RS24795 or IEE_RS20040 or IEE_RS24570) or (IEE_RS09440 or IEE_RS21395 or IEE_RS24755 or IEE_RS27555 or IEE_RS12330 or IEE_RS15925 or IEE_RS09445 or IEE_RS12540 or IEE_RS24585 or IEE_RS09450 or IEE_RS24785 or IEE_RS21680 or IEE_RS16745 or IEE_RS24590 or IEE_RS20055 or IEE_RS24760).
- ATP [cytosol] + Glycylphenylalanine [extracellular space] + H2O [cytosol] -> ADP [cytosol] + Glycylphenylalanine [cytosol] + H+ [cytosol] + phosphate [cytosol]. Glycyl-L-phenylalanine transport via ABC system, encoded by (IEE_RS21375 or IEE_RS20035 or IEE_RS24790 or IEE_RS24565) or (IEE_RS21875 or IEE_RS14515 or IEE_RS15020 or IEE_RS24800 or IEE_RS24575 or IEE_RS21385 or IEE_RS20045) or (IEE_RS24570 or IEE_RS21380 or IEE_RS20040 or IEE_RS24795) or (IEE_RS09445 or IEE_RS12540 or IEE_RS24785 or IEE_RS09450 or IEE_RS24585 or IEE_RS24755 or IEE_RS09440 or IEE_RS21395 or IEE_RS27555 or IEE_RS12330 or IEE_RS15925 or IEE_RS24590 or IEE_RS24760 or IEE_RS20055 or IEE_RS21680 or IEE_RS16745).
- ATP [cytosol] + Glycylproline [extracellular space] + H2O [cytosol] -> ADP [cytosol] + Glycylproline [cytosol] + H+ [cytosol] + phosphate [cytosol]. Glycyl-L-proline transport via ABC system, encoded by (IEE_RS21375 or IEE_RS20035 or IEE_RS24790 or IEE_RS24565) or (IEE_RS20045 or IEE_RS21385 or IEE_RS21875 or IEE_RS14515 or IEE_RS24800 or IEE_RS24575 or IEE_RS15020) or (IEE_RS24570 or IEE_RS21380 or IEE_RS24795 or IEE_RS20040) or (IEE_RS16745 or IEE_RS21680 or IEE_RS24760 or IEE_RS20055 or IEE_RS24590 or IEE_RS15925 or IEE_RS12330 or IEE_RS27555 or IEE_RS21395 or IEE_RS24755 or IEE_RS09440 or IEE_RS24585 or IEE_RS09450 or IEE_RS24785 or IEE_RS12540 or IEE_RS09445).
- ATP [cytosol] + Glycyl-L-tyrosine [extracellular space] + H2O [cytosol] -> ADP [cytosol] + Glycyl-L-tyrosine [cytosol] + H+ [cytosol] + phosphate [cytosol]. Glycyl-L-tyrosine transport via ABC system, encoded by (IEE_RS24565 or IEE_RS24790 or IEE_RS20035 or IEE_RS21375) or (IEE_RS21385 or IEE_RS20045 or IEE_RS15020 or IEE_RS24800 or IEE_RS24575 or IEE_RS14515 or IEE_RS21875) or (IEE_RS24570 or IEE_RS21380 or IEE_RS24795 or IEE_RS20040) or (IEE_RS16745 or IEE_RS21680 or IEE_RS24590 or IEE_RS20055 or IEE_RS24760 or IEE_RS24755 or IEE_RS09440 or IEE_RS21395 or IEE_RS15925 or IEE_RS27555 or IEE_RS12330 or IEE_RS12540 or IEE_RS09445 or IEE_RS09450 or IEE_RS24785 or IEE_RS24585).
- Glycine [extracellular space] + H+ [extracellular space] <-> Glycine [cytosol] + H+ [cytosol]. Glycine Reversible Transport via Proton Symport, encoded by 1053189.3.4605_7.peg.
- H2O [extracellular space] <-> H2O [cytosol]. H2O Transport via Diffusion, no gene assigned.
- Hydrogen sulfide [extracellular space] <-> Hydrogen sulfide [cytosol]. h2s transport (diffusion), no gene assigned.
- ATP [cytosol] + H2O [cytosol] + Protoheme [extracellular space] -> ADP [cytosol] + H+ [cytosol] + Protoheme [cytosol] + phosphate [cytosol]. Heme transport via ABC system (EC 3.6.3.41), no gene assigned.
- ATP [cytosol] + H2O [cytosol] + Hg2+ [cytosol] -> ADP [cytosol] + H+ [cytosol] + Hg2+ [extracellular space] + phosphate [cytosol]. Mercury (Hg+2) ABC transporter, encoded by IEE_RS23580 or IEE_RS25720 or IEE_RS08690 or IEE_RS14490.
- H+ [extracellular space] + L-histidine [extracellular space] <-> H+ [cytosol] + L-histidine [cytosol]. L-histidine reversible transport via proton symport, no gene assigned.
- Hypoxanthine [extracellular space] <-> Hypoxanthine [cytosol]. Hypoxanthine Transport, encoded by IEE_RS22125 or IEE_RS22495.
- ATP [cytosol] + H2O [cytosol] + L-isoleucine [extracellular space] -> ADP [cytosol] + H+ [cytosol] + L-isoleucine [cytosol] + phosphate [cytosol]. L-isoleucine transport via ABC system, encoded by 1053189.3.3363_26.peg or 1053189.3.3364_23.peg or 1053189.3.3365_24.peg or 1053189.3.3366_25.peg or 1053189.3.3367_22.peg.
- H+ [extracellular space] + L-isoleucine [extracellular space] <-> H+ [cytosol] + L-isoleucine [cytosol]. L-isoleucine reversible transport via proton symport, encoded by IEE_RS15820 or IEE_RS21870 or IEE_RS18605 or IEE_RS16550 or IEE_RS04700 or IEE_RS22515.
- L-isoleucine [extracellular space] + Sodium [extracellular space] -> L-isoleucine [cytosol] + Sodium [cytosol]. Transport of L-Isoleucine  via Sodium Symport, encoded by 1053189.3.3240_27.peg or 1053189.3.3388_27.peg or 1053189.3.3814_27.peg or 1053189.3.4495_27.peg or 1053189.3.4608_27.peg or 1053189.3.929_27.peg.
- Isoniazid [extracellular space] <-> Isoniazid [cytosol]. Isoniazid permease, no gene assigned.
- ATP [cytosol] + H2O [cytosol] + L-leucine [extracellular space] -> ADP [cytosol] + H+ [cytosol] + L-leucine [cytosol] + phosphate [cytosol]. L-leucine transport via ABC system, encoded by 1053189.3.3363_26.peg or 1053189.3.3364_23.peg or 1053189.3.3365_24.peg or 1053189.3.3366_25.peg or 1053189.3.3367_22.peg.
- H+ [extracellular space] + L-leucine [extracellular space] <-> H+ [cytosol] + L-leucine [cytosol]. L-leucine reversible transport via proton symport, encoded by IEE_RS22515 or IEE_RS16550 or IEE_RS04700 or IEE_RS18605 or IEE_RS21870 or IEE_RS15820.
- L-leucine [extracellular space] + Sodium [extracellular space] -> L-leucine [cytosol] + Sodium [cytosol]. Transport of L-Leucine via Sodium Symport, encoded by 1053189.3.3240_27.peg or 1053189.3.3388_27.peg or 1053189.3.3814_27.peg or 1053189.3.4495_27.peg or 1053189.3.4608_27.peg or 1053189.3.929_27.peg.
- H+ [extracellular space] + L-lysine [cytosol] -> H+ [cytosol] + L-lysine [extracellular space]. L-lysine transport out via proton antiport (cytoplasm to extracellular), encoded by IEE_RS16175 or IEE_RS14235 or IEE_RS17830.
- H+ [extracellular space] + L-lactate [extracellular space] <-> H+ [cytosol] + L-lactate [cytosol]. L-Lactate Reversible Transport via Proton Symport, encoded by IEE_RS01380 or IEE_RS22885 or WP_002198829.1 or WP_002201808.1 or IEE_RS19770.
- ATP [cytosol] + H2O [cytosol] + Maltohexaose [extracellular space] -> ADP [cytosol] + H+ [cytosol] + Maltohexaose [cytosol] + phosphate [cytosol]. maltohexaose transport via ABC system, encoded by IEE_RS07250 or IEE_RS07255 or IEE_RS07230 or IEE_RS07245.
- ATP [cytosol] + H2O [cytosol] + maltotriose [extracellular space] -> ADP [cytosol] + H+ [cytosol] + maltotriose [cytosol] + phosphate [cytosol]. Maltotriose transport via ABC system (EC 3.6.3), encoded by IEE_RS07250 and IEE_RS07255 and IEE_RS07245 and IEE_RS07230.
- ATP [cytosol] + H2O [cytosol] + Maltose [extracellular space] -> ADP [cytosol] + H+ [cytosol] + Maltose [cytosol] + phosphate [cytosol]. maltose transport via ABC system (EC 3.6.3.19), encoded by IEE_RS07230 or (IEE_RS16110 or IEE_RS11815) or (IEE_RS07250 and IEE_RS07255 and IEE_RS07245).
- Maltose [extracellular space] + Phosphoenolpyruvate [cytosol] -> Maltose 6-phosphate [cytosol] + Pyruvate [cytosol]. maltose transport via PEP:Pyr PTS, encoded by IEE_RS23825 and unknown gene and IEE_RS07060 and IEE_RS23825.
- ATP [cytosol] + H2O [cytosol] + mannotriose (beta-1,4) [extracellular space] -> ADP [cytosol] + H+ [cytosol] + mannotriose (beta-1,4) [cytosol] + phosphate [cytosol]. mannotriose transport via ABC transporter, no gene assigned.
- D-Mannose [extracellular space] + Phosphoenolpyruvate [cytosol] -> D-Mannose 6-phosphate [cytosol] + Pyruvate [cytosol]. D-mannose transport via PEP:Pyr PTS, encoded by unknown gene and IEE_RS07060 and unknown genes.
- methanol [extracellular space] <-> methanol [cytosol]. Methanol Diffusion, no gene assigned.
- ATP [cytosol] + H2O [cytosol] + L-methionyl-L-alanine [extracellular space] -> ADP [cytosol] + H+ [cytosol] + L-methionyl-L-alanine [cytosol] + phosphate [cytosol]. L-methionyl-L-alanine transport via ABC system, encoded by (IEE_RS21375 or IEE_RS24790 or IEE_RS24565 or IEE_RS20035) or (IEE_RS15020 or IEE_RS24800 or IEE_RS24575 or IEE_RS14515 or IEE_RS21875 or IEE_RS21385 or IEE_RS20045) or (IEE_RS24570 or IEE_RS20040 or IEE_RS24795 or IEE_RS21380) or (IEE_RS16745 or IEE_RS21680 or IEE_RS24760 or IEE_RS20055 or IEE_RS24590 or IEE_RS15925 or IEE_RS12330 or IEE_RS27555 or IEE_RS24755 or IEE_RS21395 or IEE_RS09440 or IEE_RS09450 or IEE_RS24785 or IEE_RS24585 or IEE_RS12540 or IEE_RS09445).
- ATP [cytosol] + H2O [cytosol] + D-Methionine [extracellular space] -> ADP [cytosol] + H+ [cytosol] + D-Methionine [cytosol] + phosphate [cytosol]. D-methionine transport via ABC system, encoded by unknown gene and (WP_002198948.1 or WP_002167437.1 or IEE_RS02370 or IEE_RS24850 or WP_002201961.1 or IEE_RS24130 or IEE_RS02375) and (IEE_RS24860 or IEE_RS24135 or IEE_RS02365).
- ATP [cytosol] + H2O [cytosol] + L-Methionine Sulfoxide [extracellular space] -> ADP [cytosol] + H+ [cytosol] + L-Methionine Sulfoxide [cytosol] + phosphate [cytosol]. L-methionine S-oxide transport via ABC system, encoded by (IEE_RS02375 or IEE_RS24130 or IEE_RS24850 or WP_002201961.1 or WP_002198948.1 or WP_002167437.1 or IEE_RS02370) and (IEE_RS24860 or IEE_RS02365 or IEE_RS24135) and unknown gene.
- ATP [cytosol] + H2O [cytosol] + L-methionine-R-sulfoxide [extracellular space] -> ADP [cytosol] + H+ [cytosol] + L-methionine-R-sulfoxide [cytosol] + phosphate [cytosol]. L-methionine R-oxide transport via ABC system, encoded by unknown gene and (IEE_RS24130 or IEE_RS02375 or WP_002198948.1 or WP_002167437.1 or IEE_RS02370 or IEE_RS24850 or WP_002201961.1) and (IEE_RS24860 or IEE_RS02365 or IEE_RS24135).
- ATP [cytosol] + H2O [cytosol] + L-methionine [extracellular space] -> ADP [cytosol] + H+ [cytosol] + L-methionine [cytosol] + phosphate [cytosol]. L-methionine transport via ABC system, encoded by 1053189.3.2689_26.peg or 1053189.3.2690_27.peg or 1053189.3.2691_28.peg or 1053189.3.478_23.peg or 1053189.3.479_24.peg or 1053189.3.480_25.peg or 1053189.3.481_25.peg or 1053189.3.4933_25.peg or 1053189.3.4934_24.peg or 1053189.3.4935_23.peg or 1053189.3.5065_25.peg or 1053189.3.5066_23.peg or 1053189.3.5067_24.peg.
- H+ [extracellular space] + L-methionine [extracellular space] <-> H+ [cytosol] + L-methionine [cytosol]. L-methionine reversible transport via proton symport, encoded by 1053189.3.3821.peg.
- Menaquinone 8 [cytosol] <-> Menaquinone 8 [extracellular space]. Menaquinone Secretion/ Uptake (Menaquinone 8), no gene assigned.
- D-Mannitol [extracellular space] + Phosphoenolpyruvate [cytosol] -> D-Mannitol 1-phosphate [cytosol] + Pyruvate [cytosol]. mannitol transport via PEP:Pyr PTS, encoded by unknown genes and IEE_RS07060 and unknown genes.
- H+ [extracellular space] + Mn2+ [extracellular space] -> H+ [cytosol] + Mn2+ [cytosol]. manganese transport in via proton symport, encoded by IEE_RS16730.
- ATP [cytosol] + H2O [cytosol] + Molybdate [extracellular space] -> ADP [cytosol] + H+ [cytosol] + Molybdate [cytosol] + phosphate [cytosol]. molybdate transport via ABC system (EC 3.6.3.29), encoded by IEE_RS24725.
- Menaquinone 7 [cytosol] -> Menaquinone 7 [extracellular space]. Menaquinone 7 secretion, no gene assigned.
- Nicotinate [extracellular space] -> Nicotinate [cytosol]. Uptake of Nicotinic Acid, encoded by 1053189.3.80.peg.
- H+ [extracellular space] + Sodium [cytosol] <-> H+ [cytosol] + Sodium [extracellular space]. Sodium Proton Antiporter (H:Na Is 1:1), encoded by (IEE_RS02110 or IEE_RS03610 or IEE_RS21795) or IEE_RS22470 or ((WP_016104299.1 or IEE_RS23985 or WP_002199415.1 or WP_002010164.1 or WP_002200985.1) and IEE_RS22470).
- Ammonium [extracellular space] <-> Ammonium [cytosol]. Transport of Ammonium ion (EC 3.2.1.18), no gene assigned.
- O2 [extracellular space] -> O2 [cytosol]. O2 transport in via diffusion, no gene assigned.
- H+ [extracellular space] + Orotate [extracellular space] -> H+ [cytosol] + Orotate [cytosol]. Orotate Transporter, no gene assigned.
- oxalate(2-) [cytosol] -> oxalate(2-) [extracellular space]. Oxalate secretion by diffusion, no gene assigned.
- ATP [cytosol] + H2O [cytosol] + Lead [cytosol] -> ADP [cytosol] + H+ [cytosol] + Lead [extracellular space] + phosphate [cytosol]. Lead (Pb+2) ABC transporter, encoded by IEE_RS25720 or IEE_RS23580 or IEE_RS14490 or IEE_RS08690.
- Pimelate [extracellular space] <-> Pimelate [cytosol]. pimelate transport via diffusion, reversible, no gene assigned.
- ATP [cytosol] + H2O [cytosol] + phosphate [extracellular space] -> ADP [cytosol] + H+ [cytosol] + 2 phosphate [cytosol]. phosphate transport via ABC system (EC 3.6.3.27), encoded by (IEE_RS22390 or IEE_RS05965) and IEE_RS05980 and (IEE_RS05975 or IEE_RS22380) and (IEE_RS05970 or IEE_RS22385).
- H+ [extracellular space] + phosphate [extracellular space] -> H+ [cytosol] + phosphate [cytosol]. PIt6b irreversible, encoded by IEE_RS18550.
- 3 Sodium [extracellular space] + phosphate [extracellular space] -> 3 Sodium [cytosol] + phosphate [cytosol]. PIt7ir, encoded by IEE_RS21960.
- Sodium [extracellular space] + (R)-Pantothenate [extracellular space] -> Sodium [cytosol] + (R)-Pantothenate [cytosol]. Pantothenate sodium symporter, encoded by 1053189.3.1916_1.peg or 1053189.3.4057_1.peg.
- H+ [cytosol] + Diphosphate [cytosol] -> H+ [extracellular space] + Diphosphate [extracellular space]. Diphosphate export via proton symport, encoded by IEE_RS18550.
- L-proline [extracellular space] <-> L-proline [cytosol]. Transport of Proline via Pat4, encoded by IEE_RS11685.
- H+ [extracellular space] + L-proline [extracellular space] -> H+ [cytosol] + L-proline [cytosol]. L proline transport in via proton symport, encoded by IEE_RS11685.
- Sodium [extracellular space] + L-proline [extracellular space] -> Sodium [cytosol] + L-proline [cytosol]. Na+/Proline-L Symporter, encoded by IEE_RS19825.
- ATP [cytosol] + H2O [cytosol] + Putrescine [extracellular space] -> ADP [cytosol] + H+ [cytosol] + phosphate [cytosol] + Putrescine [cytosol]. Putrescine-ABC transport (EC 3.6.3.31), encoded by unknown genes and IEE_RS19435 and IEE_RS19430 and unknown gene and IEE_RS19425 and IEE_RS19420.
- H+ [extracellular space] + Riboflavin [extracellular space] <-> H+ [cytosol] + Riboflavin [cytosol]. riboflavin transport in via proton symport reversible, encoded by IEE_RS18405.
- ATP [cytosol] + H2O [cytosol] + Riboflavin [extracellular space] -> ADP [cytosol] + H+ [cytosol] + phosphate [cytosol] + Riboflavin [cytosol]. Riboflavin Transport (ATP Dependent), encoded by 1053189.3.3772.peg.
- Phosphoenolpyruvate [cytosol] + Salicin [extracellular space] -> Pyruvate [cytosol] + Salicin 6-phosphate [cytosol]. salicin transport via PEP:Pyr PTS, encoded by IEE_RS03325 and unknown gene and IEE_RS07060 and IEE_RS03325 and IEE_RS03325.
- Phosphoenolpyruvate [cytosol] + D-glucitol [extracellular space] -> Pyruvate [cytosol] + D-Sorbitol 6-phosphate [cytosol]. D sorbitol transport via PEPPyr PTS, encoded by IEE_RS07060 and unknown genes.
- H+ [extracellular space] + sulfate [extracellular space] <-> H+ [cytosol] + sulfate [cytosol]. sulfate transport in via proton symport, encoded by IEE_RS21525 or IEE_RS22685.
- ATP [cytosol] + H2O [cytosol] + Spermidine [extracellular space] -> ADP [cytosol] + H+ [cytosol] + phosphate [cytosol] + Spermidine [cytosol]. spermidine transport via ABC system (EC 3.6.3.31), encoded by IEE_RS19435 and unknown genes and IEE_RS19430 and IEE_RS19425 and unknown gene and IEE_RS19420.
- ATP [cytosol] + H2O [cytosol] + Stachyose [extracellular space] -> ADP [cytosol] + H+ [cytosol] + phosphate [cytosol] + Stachyose [cytosol]. stachyose transport via ABC system (import), no gene assigned.
- H+ [extracellular space] + Succinate [extracellular space] <-> H+ [cytosol] + Succinate [cytosol]. succinate transport via proton symport, no gene assigned.
- Phosphoenolpyruvate [cytosol] + Sucrose [extracellular space] -> Pyruvate [cytosol] + Sucrose 6-phosphate [cytosol]. sucrose transport via PEP:Pyr PTS (EC 2.7.1.69), encoded by unknown genes and IEE_RS07060.
- ATP [cytosol] + H2O [cytosol] + sulfate [extracellular space] -> ADP [cytosol] + H+ [cytosol] + phosphate [cytosol] + sulfate [cytosol]. sulfate transport via ABC system (EC 3.6.3.25), encoded by IEE_RS20485 and IEE_RS20475 and IEE_RS20480 and IEE_RS20470.
- ATP [cytosol] + H2O [cytosol] + Thiamin [extracellular space] -> ADP [cytosol] + H+ [cytosol] + phosphate [cytosol] + Thiamin [cytosol]. thiamine transport via ABC system, encoded by 1053189.3.4567_23.peg or 1053189.3.4568_24.peg or 1053189.3.4569_25.peg or 1053189.3.4845_25.peg or 1053189.3.4846_23.peg or 1053189.3.4847_24.peg or 1053189.3.666_25.peg.
- H+ [extracellular space] + L-threonine [extracellular space] <-> H+ [cytosol] + L-threonine [cytosol]. L-threonine reversible transport via proton symport, no gene assigned.
- Phosphoenolpyruvate [cytosol] + Trehalose [extracellular space] -> Pyruvate [cytosol] + alpha,alpha-Trehalose 6-phosphate [cytosol]. trehalose transport via PEP:Pyr PTS (EC 2.7.1.69), encoded by IEE_RS07060 and IEE_RS22775 and IEE_RS22775 and unknown gene.
- ATP [cytosol] + H2O [cytosol] + thiosulfate(2-) [extracellular space] -> ADP [cytosol] + H+ [cytosol] + phosphate [cytosol] + thiosulfate(2-) [cytosol]. thiosulfate transport via ABC system (EC 3.6.3.25), encoded by IEE_RS20485 or IEE_RS20470.
- H+ [extracellular space] + uracil [extracellular space] -> H+ [cytosol] + uracil [cytosol]. uracil transport in via proton symport, encoded by IEE_RS07860.
- ATP [cytosol] + H2O [cytosol] + L-valine [extracellular space] -> ADP [cytosol] + H+ [cytosol] + phosphate [cytosol] + L-valine [cytosol]. L-valine transport via ABC system, encoded by 1053189.3.3363_26.peg or 1053189.3.3364_23.peg or 1053189.3.3365_24.peg or 1053189.3.3366_25.peg or 1053189.3.3367_22.peg.
- H+ [extracellular space] + L-valine [extracellular space] <-> H+ [cytosol] + L-valine [cytosol]. L-valine reversible transport via proton symport, encoded by IEE_RS22515 or IEE_RS18605 or IEE_RS21870 or IEE_RS15820 or IEE_RS16550 or IEE_RS04700.
- Sodium [extracellular space] + L-valine [extracellular space] -> Sodium [cytosol] + L-valine [cytosol]. L-Valine Transport in via Sodium Symport, encoded by 1053189.3.3240_27.peg or 1053189.3.3388_27.peg or 1053189.3.3814_27.peg or 1053189.3.4495_27.peg or 1053189.3.4608_27.peg or 1053189.3.929_27.peg.
- H+ [extracellular space] + Xanthine [extracellular space] -> H+ [cytosol] + Xanthine [cytosol]. xanthine transport in via proton symport, encoded by 1053189.3.106.peg or 1053189.3.3683.peg or 1053189.3.380.peg.
- L-glutamate [extracellular space] + Sodium [extracellular space] -> L-glutamate [cytosol] + Sodium [cytosol]. Major Facilitator (Mfs) Tcdb:2.A.18.6.3, encoded by (IEE_RS18865 or IEE_RS21415) or IEE_RS01425.
- Chloride [extracellular space] <-> Chloride [cytosol]. Major Facilitator(MFS) TCDB:2.A.1.14.6, encoded by IEE_RS00470 or WP_002198724.1.
- H+ [extracellular space] + L-serine [extracellular space] -> H+ [cytosol] + L-serine [cytosol]. Major Facilitator (Mfs) Tcdb:2.A.18.8.1, encoded by IEE_RS22500 or (IEE_RS10115 or IEE_RS25490).
- L-serine [extracellular space] <-> L-serine [cytosol]. Major Facilitator (Mfs) Tcdb:2.A.1.44.1, encoded by 1053189.3.2034_12.peg or 1053189.3.5179_12.peg.
- 7-Aminoclonazepam [extracellular space] <-> 7-Aminoclonazepam [cytosol]. 7-Aminoclonazepam transport, reversible, hypothetical reaction, no gene assigned.
- 7-Amino Nitrozepam [extracellular space] <-> 7-Amino Nitrozepam [cytosol]. 7-Amino Nitrozepam transport, reversible, hypothetical reaction, no gene assigned.
- Chloramphenicol [extracellular space] <-> Chloramphenicol [cytosol]. Chloramphenicol transport, reversible, hypothetical reaction, no gene assigned.
- Clonazepam [extracellular space] <-> Clonazepam [cytosol]. Clonazepam transport, reversible, hypothetical reaction, no gene assigned.
- Nitrosochloramphenicol [extracellular space] <-> Nitrosochloramphenicol [cytosol]. Nitrosochloramphenicol transport, reversible, hypothetical reaction, no gene assigned.
- Nitrazepam, Benzalin, Neozepam [extracellular space] <-> Nitrazepam, Benzalin, Neozepam [cytosol]. Nitrazepam transport, reversible, hypothetical reaction, no gene assigned.
- ATP [cytosol] + Cu2+ [extracellular space] + H2O [cytosol] -> ADP [cytosol] + Cu2+ [cytosol] + H+ [cytosol] + phosphate [cytosol]. Copper transport via ABC system (EC 3.6.3.4), encoded by IEE_RS08690 or IEE_RS14490 or IEE_RS23580 or IEE_RS25720.
- ATP [cytosol] + Cu2+ [cytosol] + H2O [cytosol] -> ADP [cytosol] + Cu2+ [extracellular space] + H+ [cytosol] + phosphate [cytosol]. Copper export via ATPase (EC 3.6.3, 3.6.3.4), encoded by IEE_RS25720 or IEE_RS23580 or IEE_RS14490 or IEE_RS08690.
- ATP [cytosol] + H2O [cytosol] + magnesium [extracellular space] -> ADP [cytosol] + H+ [cytosol] + magnesium [cytosol] + phosphate [cytosol]. magnesium transport via ABC system (EC 3.6.3.2), no gene assigned.
- magnesium [cytosol] <-> magnesium [extracellular space]. magnesium transport in/out via permease (no H+), encoded by (WP_002201103.1 or WP_002148556.1) or (IEE_RS15880 or IEE_RS06885 or WP_002160605.1).
- ATP [cytosol] + H2O [cytosol] + D-ribose [cytosol] -> ADP [cytosol] + H+ [cytosol] + phosphate [cytosol] + D-ribose [extracellular space]. D-ribose transport out via ABC system, encoded by IEE_RS22645 and IEE_RS22635 and IEE_RS22630 and IEE_RS22640.
- ATP [cytosol] + H2O [cytosol] + D-ribose [extracellular space] -> ADP [cytosol] + H+ [cytosol] + phosphate [cytosol] + D-ribose [cytosol]. D-ribose transport via ABC system (EC 3.6.3.17), encoded by IEE_RS22645 and IEE_RS22635 and IEE_RS22640 and IEE_RS22630.